One subsystem of SsalmonicidaATCC50377 (maureencarey/paradigm), a genome-scale metabolic model of an organism or community that the file does not name: 5 reactions and 9 genes.
The model file names no subsystems; reactions are grouped by the subsystem or pathway that their identifiers have in BiGG, VMH, KEGG or MetaCyc, so a group may be only a fragment of its pathway.

1. Glycerate kinase, EC 2.7.1.31, 2.7.1.165
   ATP + (R)-Glycerate => D-Glycerate 2-phosphate + ADP + H+  (cytosol)
   Genes: SS50377_14923-t26_1-p1

2. L-serine deaminase, EC 4.3.1.17, 4.3.1.19, 4.3.1.15
   L-Serine => Ammonium + Pyruvate  (cytosol)
   Genes: SS50377_10178-t26_1-p1 or SS50377_10831-t26_1-p1 or SS50377_10844-t26_1-p1 or SS50377_13052-t26_1-p1 or SS50377_14304-t26_1-p1

3. Sarcosine oxidase, EC 1.5.3.1
   H2O + O2 + Sarcosine => Formaldehyde + Glycine + Hydrogen peroxide  (cytosol)
   Genes: SS50377_15333-t26_1-p1

4. Glycine C-acetyltransferase, EC 2.3.1.37, 2.3.1.29
   Acetyl-CoA + Glycine => L-2-Amino-3-oxobutanoate + CoA  (cytosol)
   Genes: SS50377_14855-t26_1-p1

5. Glycine hydroxymethyltransferase, reversible, EC 2.1.2.1
   L-Serine + 5,6,7,8-Tetrahydrofolate => Glycine + H2O + 5,10-Methylenetetrahydrofolate  (cytosol)
   Genes: SS50377_17865-t26_1-p1

Subsystem: Glycine and Serine Metabolism